One subsystem of AGORA 1.03 Ochrobactrum anthropi ATCC 49188, a genome-scale metabolic model of Ochrobactrum anthropi ATCC 49188: 3 reactions and 7 genes.

- 2 H+ + 2 superoxide → Hydrogen peroxide + O2 in the cytosol. Superoxide Dismutase (EC 1.15.1.1), encoded by g.1468.peg.2017 or g.1468.peg.4636 or g.1468.peg.3632.
- Hydrogen peroxide + Reduced thioredoxin → 2 H2O + Oxidized thioredoxin in the cytosol. hydrogen peroxide reductase (thioredoxin) (EC 1.11.1.15, 1.11.1.16), encoded by g.1468.peg.4072.
- 2 Hydrogen peroxide → 2 H2O + O2 in the cytosol. Hydrogen-Peroxide:Hydrogen-Peroxide Oxidoreductase Ec:1.11.1.6, encoded by (g.1468.peg.4583 or g.1468.peg.2838 or g.1468.peg.4677) or (g.1468.peg.4583 or g.1468.peg.4677 or g.1468.peg.2838).

Genes: g.1468.peg.2017, g.1468.peg.4636, g.1468.peg.3632, g.1468.peg.4072, g.1468.peg.4583, g.1468.peg.2838, g.1468.peg.4677

Subsystem: ROS detoxification